Membrane Lipid Metabolism in Escherichia coli str. K-12 substr. MG1655
Subsystem of eciML1515-isozyme (HanhanXioyoge/ECOMAP), a genome-scale metabolic model of Escherichia coli str. K-12 substr. MG1655. It holds 31 reactions and 12 genes.
The model file names no subsystems; reactions are grouped by the subsystem or pathway that their identifiers have in BiGG, VMH, KEGG or MetaCyc, so a group may be only a fragment of its pathway.

1. Acetyl-CoA carboxylase (ACCOAC), EC 6.4.1.2
   Acetyl-CoA + ATP + Bicarbonate + 325.34 prot_pool => ADP + H+ + Malonyl CoA + Phosphate  (cytosol)
   Genes: accD [b2316] and accB [b3255] and accC [b3256] and accA [b0185]

2. Malonyl-CoA-ACP transacylase (MCOATA), EC 2.3.1.85, 2.3.1.86, 2.3.1.0, 2.3.1.39, 2.3.1.-
   Acyl carrier protein + Malonyl CoA + 0.0250758 prot_pool => CoA + Malonyl-[acyl-carrier protein]  (cytosol)
   Genes: acpP [b1094] and fabD [b1092]

3. Beta-ketoacyl-ACP synthase (2) (KAS15), EC 2.3.1.180
   Acetyl-CoA + H+ + Malonyl-[acyl-carrier protein] + 2.11585 prot_pool => Acetoacetyl-ACP + CO2 + CoA  (cytosol)
   Genes: fabH [b1091]

4. Malonyl-ACP decarboxylase (MACPD), EC 4.1.1.87
   H+ + Malonyl-[acyl-carrier protein] + 147.962 prot_pool => Acetyl-ACP + CO2  (cytosol)
   Genes: fabB [b2323]

5. Acetyl-CoA ACP transacylase (reversible) (ACOATA_REV), EC 2.3.1.180, 2.3.1.85, 2.3.1.86, 2.3.1.179, 2.3.1.-, 2.3.1.38, 2.3.1.41
   Acetyl-ACP + CoA + 0.246759 prot_pool => Acyl carrier protein + Acetyl-CoA  (cytosol)
   Genes: acpP [b1094] and fabH [b1091]

6. Acetyl-CoA ACP transacylase (ACOATA), EC 2.3.1.180, 2.3.1.85, 2.3.1.86, 2.3.1.179, 2.3.1.-, 2.3.1.38, 2.3.1.41
   Acyl carrier protein + Acetyl-CoA + 2.6613 prot_pool => Acetyl-ACP + CoA  (cytosol)
   Genes: acpP [b1094] and fabH [b1091]

7. Acetyl-CoA:oxalate CoA-transferase (ACOXT)
   Acetyl-CoA + Oxalate + 0.771685 prot_pool => Acetate + Oxalyl-CoA  (cytosol)
   Genes: yfdE [b2371]

8. Acetyl-CoA:oxalate CoA-transferase (reversible) (ACOXT_REV)
   Acetate + Oxalyl-CoA + 0.771685 prot_pool => Acetyl-CoA + Oxalate  (cytosol)
   Genes: yfdE [b2371]

9. Malonyl-CoA-ACP transacylase (reversible) (MCOATA_REV), EC 2.3.1.85, 2.3.1.86, 2.3.1.0, 2.3.1.39, 2.3.1.-
   CoA + Malonyl-[acyl-carrier protein] + 0.0129638 prot_pool => Acyl carrier protein + Malonyl CoA  (cytosol)
   Genes: acpP [b1094] and fabD [b1092]

10. Acyl-CoA dehydrogenase (butanoyl-CoA) (ACOAD1f), EC 1.3.99.3, 1.3.8.1, 1.3.99.-, 1.3.3.6, 1.3.8.7
   Butanoyl-CoA + FAD + 2.15517 prot_pool => Crotonoyl-CoA + FADH2  (cytosol)
   Genes: fadE [b0221]

11. Acyl-CoA dehydrogenase (butanoyl-CoA) (ACOAD1fr)
   Crotonoyl-CoA + FADH2 + 3.51349 prot_pool => Butanoyl-CoA + FAD  (cytosol)
   Genes: ydiO [b1695]

12. Acyl-CoA dehydrogenase (hexanoyl-CoA) (ACOAD2f), EC 1.3.99.3
   FAD + Hexanoyl-CoA (n-C6:0CoA) + 4.53565 prot_pool => FADH2 + Trans-Hex-2-enoyl-CoA  (cytosol)
   Genes: fadE [b0221]

13. Acyl-CoA dehydrogenase (hexanoyl-CoA) (reversible) (ACOAD2f_REV), EC 1.3.99.3
   FADH2 + Trans-Hex-2-enoyl-CoA + 3.03909 prot_pool => FAD + Hexanoyl-CoA (n-C6:0CoA)  (cytosol)
   Genes: fadE [b0221]

14. Acyl-CoA dehydrogenase (octanoyl-CoA) (ACOAD3f), EC 1.3.99.3, 1.3.99.-, 1.3.3.6, 1.3.8.8, 1.3.8.7
   FAD + Octanoyl-CoA (n-C8:0CoA) + 3.06202 prot_pool => FADH2 + Trans-Oct-2-enoyl-CoA  (cytosol)
   Genes: fadE [b0221]

15. Acyl-CoA dehydrogenase (octanoyl-CoA) (reversible) (ACOAD3f_REV), EC 1.3.99.3, 1.3.99.-, 1.3.3.6, 1.3.8.8, 1.3.8.7
   FADH2 + Trans-Oct-2-enoyl-CoA + 3.16425 prot_pool => FAD + Octanoyl-CoA (n-C8:0CoA)  (cytosol)
   Genes: fadE [b0221]

16. Acyl-CoA dehydrogenase (decanoyl-CoA) (ACOAD4f), EC 1.3.99.3
   Decanoyl-CoA (n-C10:0CoA) + FAD + 1.25359 prot_pool => Trans-Dec-2-enoyl-CoA + FADH2  (cytosol)
   Genes: fadE [b0221]

17. Acyl-CoA dehydrogenase (decanoyl-CoA) (reversible) (ACOAD4f_REV), EC 1.3.99.3
   Trans-Dec-2-enoyl-CoA + FADH2 + 3.33922 prot_pool => Decanoyl-CoA (n-C10:0CoA) + FAD  (cytosol)
   Genes: fadE [b0221]

18. Acyl-CoA dehydrogenase (dodecanoyl-CoA) (ACOAD5f), EC 1.3.99.3, 1.3.99.-, 1.3.3.6, 1.3.8.8, 1.3.8.7
   Dodecanoyl-CoA (n-C12:0CoA) + FAD + 3.47452 prot_pool => Trans-Dodec-2-enoyl-CoA + FADH2  (cytosol)
   Genes: fadE [b0221]

19. Acyl-CoA dehydrogenase (dodecanoyl-CoA) (reversible) (ACOAD5f_REV), EC 1.3.99.3, 1.3.99.-, 1.3.3.6, 1.3.8.8, 1.3.8.7
   Trans-Dodec-2-enoyl-CoA + FADH2 + 3.55536 prot_pool => Dodecanoyl-CoA (n-C12:0CoA) + FAD  (cytosol)
   Genes: fadE [b0221]

20. Acyl-CoA dehydrogenase (tetradecanoyl-CoA) (ACOAD6f), EC 1.3.99.3, 1.3.8.9, 1.3.99.-, 1.3.3.6, 1.3.8.8, 1.3.8.7
   FAD + Tetradecanoyl-CoA (n-C14:0CoA) + 3.71701 prot_pool => FADH2 + Trans-Tetradec-2-enoyl-CoA  (cytosol)
   Genes: fadE [b0221]

21. Acyl-CoA dehydrogenase (tetradecanoyl-CoA) (reversible) (ACOAD6f_REV), EC 1.3.99.3, 1.3.8.9, 1.3.99.-, 1.3.3.6, 1.3.8.8, 1.3.8.7
   FADH2 + Trans-Tetradec-2-enoyl-CoA + 3.79775 prot_pool => FAD + Tetradecanoyl-CoA (n-C14:0CoA)  (cytosol)
   Genes: fadE [b0221]

22. 3-cis-2-trans-enoyl-CoA isomerase (reversible) (CTECOAI6_REV), EC 5.3.3.8
   Trans-Tetradec-2-enoyl-CoA + 0.350944 prot_pool => Tetradecenoyl-CoA (n-C14:1CoA)  (cytosol)
   Genes: fadB [b3846]

23. 3-cis-2-trans-enoyl-CoA isomerase (CTECOAI6), EC 5.3.3.8
   Tetradecenoyl-CoA (n-C14:1CoA) + 0.350944 prot_pool => Trans-Tetradec-2-enoyl-CoA  (cytosol)
   Genes: fadB [b3846]

24. Acyl-CoA dehydrogenase (hexadecanoyl-CoA) (ACOAD7f), EC 1.3.99.3, 1.3.8.9, 1.3.99.-, 1.3.3.6, 1.3.8.8, 1.3.8.7
   FAD + Palmitoyl-CoA (n-C16:0CoA) + 3.9435 prot_pool => FADH2 + Trans-Hexadec-2-enoyl-CoA  (cytosol)
   Genes: fadE [b0221]

25. Acyl-CoA dehydrogenase (hexadecanoyl-CoA) (reversible) (ACOAD7f_REV), EC 1.3.99.3, 1.3.8.9, 1.3.99.-, 1.3.3.6, 1.3.8.8, 1.3.8.7
   FADH2 + Trans-Hexadec-2-enoyl-CoA + 4.05783 prot_pool => FAD + Palmitoyl-CoA (n-C16:0CoA)  (cytosol)
   Genes: fadE [b0221]

26. 3-cis-2-trans-enoyl-CoA isomerase (reversible) (CTECOAI7_REV), EC 5.3.3.8
   Trans-Hexadec-2-enoyl-CoA + 0.350944 prot_pool => Hexadecenoyl-CoA (n-C16:1CoA)  (cytosol)
   Genes: fadB [b3846]

27. 3-cis-2-trans-enoyl-CoA isomerase (CTECOAI7), EC 5.3.3.8
   Hexadecenoyl-CoA (n-C16:1CoA) + 0.350944 prot_pool => Trans-Hexadec-2-enoyl-CoA  (cytosol)
   Genes: fadB [b3846]

28. Acyl-CoA dehydrogenase (octadecanoyl-CoA) (ACOAD8f)
   FAD + Stearoyl-CoA (n-C18:0CoA) + 0.694242 prot_pool => FADH2 + Trans-Octadec-2-enoyl-CoA  (cytosol)
   Genes: fadE [b0221]

29. Acyl-CoA dehydrogenase (octadecanoyl-CoA) (reversible) (ACOAD8f_REV)
   FADH2 + Trans-Octadec-2-enoyl-CoA + 0.694242 prot_pool => FAD + Stearoyl-CoA (n-C18:0CoA)  (cytosol)
   Genes: fadE [b0221]

30. 3-cis-2-trans-enoyl-CoA isomerase (reversible) (CTECOAI8_REV), EC 5.3.3.8
   Trans-Octadec-2-enoyl-CoA + 0.350944 prot_pool => Octadecenoyl-CoA (n-C18:1CoA)  (cytosol)
   Genes: fadB [b3846]

31. 3-cis-2-trans-enoyl-CoA isomerase (CTECOAI8), EC 5.3.3.8
   Octadecenoyl-CoA (n-C18:1CoA) + 0.350944 prot_pool => Trans-Octadec-2-enoyl-CoA  (cytosol)
   Genes: fadB [b3846]